model (cdalldorf/coralme): Cysteine Metabolism
Organism: an organism or community that the file does not name
11 reactions and 17 genes.
The model file names no subsystems; reactions are grouped by the subsystem or pathway that their identifiers have in BiGG, VMH, KEGG or MetaCyc, so a group may be only a fragment of its pathway.

reaction | equation | compartment | EC | gene rule | PMID
Adenylyl-sulfate kinase | Adenosine 5'-phosphosulfate + ATP → ADP + H+ + 3'-Phosphoadenylyl sulfate | cytosol | 2.7.1.25, 2.7.7.4 | G_PA14_57720 [JHW37_23775] and G_PA14_57710 [JHW37_23770] | -
Phosphoadenylyl-sulfate reductase (thioredoxin) | 3'-Phosphoadenylyl sulfate + Reduced thioredoxin → 2 H+ + Adenosine 3',5'-bisphosphate + Sulfite + Oxidized thioredoxin | cytosol | 1.8.4.8 | (G_PA14_41840 [JHW37_16795] and G_PA14_11340 [JHW37_04340]) or (G_PA14_41840 [JHW37_16795] and G_PA14_69200 [JHW37_28050]) | -
3',5'-bisphosphate nucleotidase | H2O + Adenosine 3',5'-bisphosphate → AMP + Phosphate | cytosol | 3.1.3.7, 3.1.3.97 | G_PA14_68370 [JHW37_27715] | -
Sulfite reductase (NADPH2) | 5 H+ + 3 NADPH + Sulfite → 3 H2O + Hydrogen sulfide + 3 NADP+ | cytosol | 1.8.1.2 | G_PA14_10550 [JHW37_03975] or G_PA14_40770 [JHW37_16350] or G_PA14_58560 [JHW37_24125] | -
Cysteine synthase | O-Acetyl-L-serine + Hydrogen sulfide → Acetate + L-Cysteine + H+ | cytosol | 2.5.1.47, 2.5.1.65 | G_PA14_29110 [JHW37_18635] or G_PA14_52210 [JHW37_21570] or G_PA14_50660 [JHW37_20230] | -
Cysteine Desulfhydrase | L-Cysteine + H2O → Hydrogen sulfide + Ammonium + Pyruvate | cytosol | 4.4.1.1, 4.4.1.28, 4.4.1.8 | G_PA14_05230 [JHW37_01900] | -
Phosphoadenylyl-sulfate reductase (glutaredoxin) | Glutaredoxin (reduced) + 3'-Phosphoadenylyl sulfate → Glutaredoxin (oxidized) + 2 H+ + Adenosine 3',5'-bisphosphate + Sulfite | cytosol | 1.8.4.8 | G_PA14_41840 [JHW37_16795] and G_PA14_67740 [JHW37_27345] | -
Alanyl aminopeptidase (cys-gly) | Cys-Gly + H2O → L-Cysteine + Glycine | cytosol | 3.4.11.1, 3.4.11.2, 3.4.11.23, 3.4.13.-, 3.4.13.18 | G_PA14_24270 [JHW37_09310] or G_PA14_14470 [JHW37_05625] | -
Serine O-acetyltransferase | Acetyl-CoA + L-Serine ⇌ O-Acetyl-L-serine + CoA | cytosol | 2.3.1.30 | G_PA14_14700 [JHW37_05700] | -
O-acetyl-L-serine sulfhydrylase | O-Acetyl-L-serine + Thiosulfate → Acetate + S-Sulfo-L-cysteine | cytosol | 2.5.1.47 | G_PA14_52210 [JHW37_21570] | -
S-sulfo-L-cysteine sulfite lyase | 2 Reduced glutathione + S-Sulfo-L-cysteine → L-Cysteine + Oxidized glutathione + H+ + Sulfite | cytosol | - | - | -